One subsystem of Lactobacillus plantarum strain A6 (Tjmoutinho/Lactobacillus), a genome-scale metabolic model of Lactiplantibacillus plantarum: 11 reactions and 7 genes.
The model file names no subsystems; reactions are grouped by the subsystem or pathway that their identifiers have in BiGG, VMH, KEGG or MetaCyc, so a group may be only a fragment of its pathway.

- NADP + 5-Methyltetrahydrofolate ⇌ NADPH + H+ + 5-10-Methylenetetrahydrofolate in the cytosol. 5-methyltetrahydrofolate:NADP+ oxidoreductase (EC 1.5.1.20), encoded by 1590_._547_._peg_._103.
- NADP + 5-10-Methylenetetrahydrofolate ⇌ NADPH + 5-10-Methenyltetrahydrofolate in the cytosol. 5,10-methylenetetrahydrofolate:NADP+ oxidoreductase (EC 1.5.1.5), encoded by 1590_._547_._peg_._285 and 1590_._547_._peg_._285.
- H2O + 5-10-Methenyltetrahydrofolate ⇌ H+ + 10-Formyltetrahydrofolate in the cytosol. 5,10-Methenyltetrahydrofolate 5-hydrolase(decyclizing) (EC 3.5.4.9), encoded by 1590_._547_._peg_._451 or (1590_._547_._peg_._285 and 1590_._547_._peg_._285).
- ATP + Formate + Tetrahydrofolate ⇌ ADP + Phosphate + 10-Formyltetrahydrofolate in the cytosol. Formate:tetrahydrofolate ligase (ADP-forming) (EC 6.3.4.3), encoded by 1590_._547_._peg_._451.
- 2 H+ + Tetrahydrofolate + N-Formyl-GAR ⇌ H2O + 5-10-Methenyltetrahydrofolate + GAR in the cytosol. rxn03005 (EC 2.1.2.2), encoded by 1590_._547_._peg_._2208.
- H2O + 5-10-Methenyltetrahydrofolate ⇌ H+ + 5-Formyltetrahydrofolate in the cytosol. S-Aminomethyldihydrolipoylprotein:(6S)-tetrahydrofolate aminomethyltransferase (ammonia-forming) (EC 2.1.2.10), encoded by 1590_._547_._peg_._2208.
- L-Glutamate + 5-Formyltetrahydrofolate ⇌ H+ + Tetrahydrofolate + N-Formyl-L-glutamate in the cytosol. 5-Formyltetrahydrofolate:L-glutamate N-formiminotransferase (EC 2.1.2.5), encoded by 1590_._547_._peg_._301.
- NADP + Tetrahydrofolate ⇌ NADPH + H+ + Dihydrofolate in the cytosol. 5,6,7,8-Tetrahydrofolate:NADP+ oxidoreductase (EC 1.5.1.3), encoded by 1590_._547_._peg_._529.
- NADP + Dihydrofolate ⇌ NADPH + H+ + Folate in the cytosol. Dihydrofolate:NADP+ oxidoreductase (EC 1.5.1.3), encoded by 1590_._547_._peg_._529.
- ATP + 5-Formyltetrahydrofolate → ADP + Phosphate + 5-10-Methenyltetrahydrofolate in the cytosol. 5-Formyltetrahydrofolate cyclo-ligase (ADP-forming) (EC 6.3.3.2), encoded by 1590_._547_._peg_._258.
- NAD + 5-Methyltetrahydrofolate ⇌ NADH + H+ + 5-10-Methylenetetrahydrofolate in the cytosol. 5-methyltetrahydrofolate:NAD+ oxidoreductase (EC 1.5.1.20), encoded by 1590_._547_._peg_._103.

Subsystem: One carbon pool by folate